output_orthofinder_from_IAI1 (PaulineGHG/aucomana): adenine and adenosine salvage III
Organism: an organism or community that the file does not name
4 reactions and 4 genes.

1. adenosine deaminase (ADENODEAMIN-RXN)
   adenosine + H+ + H2O => inosine + ammonium  (cytosol)
   Genes: SF1648

2. purine-nucleoside phosphorylase (INOPHOSPHOR-RXN)
   inosine + phosphate <=> hypoxanthine + α-D-ribose-1-phosphate  (cytosol)
   Genes: SF4416

3. hypoxanthine phosphoribosyltransferase (HYPOXANPRIBOSYLTRAN-RXN)
   hypoxanthine + 5-phospho-α-D-ribose 1-diphosphate => IMP + diphosphate  (cytosol)
   Genes: (SF0286) or (SF0122)

4. purine-nucleoside phosphorylase (ADENPHOSPHOR-RXN)
   adenosine + phosphate <=> adenine + α-D-ribose-1-phosphate  (cytosol)
   Genes: SF4416